Fatty Acid Degradation in an organism or community that the file does not name
Subsystem of SRR9275399.asm1 (Gibbons-Lab/2021_microbiome_course_data), a genome-scale metabolic model of an organism or community that the file does not name. It holds 5 reactions and 7 genes.
The model file names no subsystems; reactions are grouped by the subsystem or pathway that their identifiers have in BiGG, VMH, KEGG or MetaCyc, so a group may be only a fragment of its pathway.

1. Acyl-CoA dehydrogenase (butanoyl-CoA), EC 1.3.1.44, 1.3.1.9, 1.3.99.2
   Crotonoyl-CoA + H+ + NADH → Butanoyl-CoA + NAD+  (cytosol)
   Genes: k79_229_58

2. Acyl-CoA dehydrogenase (hexanoyl-CoA), EC 1.3.1.44
   H+ + Trans-Hex-2-enoyl-CoA + NADH ⇌ Hexanoyl-CoA (n-C6:0CoA) + NAD+  (cytosol)
   Genes: k79_229_58

3. Acyl-CoA dehydrogenase (octanoyl-CoA), EC 1.3.99.3
   NAD+ + Octanoyl-CoA (n-C8:0CoA) ⇌ H+ + NADH + Trans-Oct-2-enoyl-CoA  (cytosol)
   Genes: k79_229_58

4. Fatty acid  CoA ligase  tetradecanoate
   ATP + CoA + Tetradecanoate (n-C14:0) → AMP + Diphosphate + Tetradecanoyl-CoA (n-C14:0CoA)  (cytosol)
   Genes: k79_107_53 or k79_114_6 or k79_142_32 or k79_217_105 or k79_219_50 or k79_46_43

5. Acyl-CoA dehydrogenase (tetradecanoyl-CoA), EC 1.3.99.3
   NAD+ + Tetradecanoyl-CoA (n-C14:0CoA) ⇌ H+ + NADH + Trans-Tetradec-2-enoyl-CoA  (cytosol)
   Genes: k79_229_58

Genes: k79_229_58, k79_107_53, k79_114_6, k79_142_32, k79_217_105, k79_219_50, k79_46_43